Organism: Escherichia coli
Category: Metabolic

Description
Phospholipids are membrane components in E. coli. The major phospholipids of E. coli are phosphatidylethanolamine, phosphatidylglycerol and cardiolipin. All phospholipids contain sn-glycerol-3-phosphate esterified with fatty acids at the sn-1 and sn-2 positions. The reaction starts from a glycerone phosphate (dihydroxyacetone phosphate) produced in glycolysis. The glycerone phosphate is transformed to a sn-glycerol 3-phosphate (glycerol 3 phosphate) by NADPH driven glycerol-3-phosphate dehydrogenase. Sn-glycerol 3-phosphate is transformed to a 1-acyl-sn-glycerol 3-phosphate(1-oleyl-2-lyso-phosphatidate , 1-palmitoylglycerol 3-phosphate , 1-stearoyl-sn-glycerol 3-phosphate). This can be achieve by a sn-glycerol-3-phosphate 1-0-acyltransferase that interacts either with a long-chain acyl-CoA or with an acyl-[acp]. The 1-acyl-sn-glycerol 3-phosphate is transformed into a 1,2-diacyl-sn-glycerol 3-phosphate through a 1-acylglycerol-3-phosphate O-acyltransferase. This compound is then converted into a CPD-diacylglycerol through a CTP (phosphatidate cytididyltransferase. CPD-diacylglycerol can be transformed either to a L-1-phosphatidylserine or a L-1-phosphatidylglycerol-phosphate through a phosphatidylserine synthase or a phosphatidylglycerophosphate synthase respectively. The L-1-phosphatidylserine transforms into L-1-phosphatidylethanolamine through a phosphatidylserine decarboxylase, o the other hand L-1-phosphatidylglycerol-phosphate gets transformed into a L-1-phosphatidyl-glycerol through a phosphatidylglycerophosphatase. These 2 products combines produce a cardiolipin and a ethanolamine. The L-1 phosphatidyl-glycerol can also interact with cardiolipin synthase resulting in a glycerol and a cardiolipin.

References
PMID 26443744

Pathway: Phospholipid Biosynthesis CL(15:0/15:1(9Z)/20:0/22:1(9Z)) (PW760965)